AGORA2 Bacillus cereus HuA2 3: Caffeine metabolism
Organism: Bacillus cereus HuA2 3
4 reactions and 1 gene.

1. 1,7-dimethylxanthine:oxygen oxidoreductase
   H2O + O2 + Paraxanthine → 1,7-Dimethyluric acid + Hydrogen peroxide  (cytosol)
   Genes: WP_000941742.1

2. 1-methylxanthine:oxygen oxidoreductase
   1-Methylxanthine + H2O + O2 → 1-Methyluric acid + Hydrogen peroxide  (cytosol)
   Genes: WP_000941742.1

3. 3,7-dimethylxanthine:oxygen oxidoreductase
   3,7-Dimethylxanthine + H2O + O2 → 3,7-Dimethyluric acid + Hydrogen peroxide  (cytosol)
   Genes: WP_000941742.1

4. 7-methylxanthine:oxygen oxidoreductase
   7-Methylxanthine + H2O + O2 → 7-Methyluric acid + Hydrogen peroxide  (cytosol)
   Genes: WP_000941742.1